A KEGG organism pathway
Organism: Salmonella enterica subsp. enterica serovar Paratyphi B (Prokaryotes > Bacteria > Enterobacteria > Salmonella)
The steps and any description are KEGG's general ones. This genome's genes are matched to them by orthology.

## Interactions and regulation (reference wiring, genes placed by orthology)
  Key: -> activation, -| inhibition, => induced expression, =| repressed expression, --- binding, -+- dissociation, ..> indirect effect, -/- lost interaction, ... state change.
  SPAB_00522 [ptsI] -> SPAB_00523 [ptsH]/SPAB_04066 [ptsH]/SPAB_04697 [ptsH] (phosphorylation)
  SPAB_00523 [ptsH]/SPAB_04066 [ptsH]/SPAB_04697 [ptsH] -> the complex of SPAB_00521 [crr] + SPAB_02319 [ptsG]; SPAB_02857 [nagE]; SPAB_00521 [crr]; SPAB_00356 [scrA]; the complex of SPAB_05606 [treB] + SPAB_00521 [crr]; the complex of SPAB_02027 [celB] + SPAB_02028 [celA] + SPAB_02026 [celC]; SPAB_04578 [mtlA]; the complex of SPAB_01382 [manZ] + SPAB_01383 [manY] + SPAB_01384 [manX]; the complex of SPAB_03523 [srlE] + SPAB_03524 [srlB] + SPAB_03522 [srlA]; the complex of SPAB_01667 [gatB]/SPAB_04069 [gatB]/SPAB_04702 [gatB] + SPAB_01666 [gatC]/SPAB_04070 [gatC]/SPAB_04701 [gatC] + SPAB_01664 [gatA]/SPAB_04068 [gatA]/SPAB_04703 [gatA]; the complex of SPAB_00632 [ulaA]/SPAB_02605 [ulaA]/SPAB_05517 [ulaA] + SPAB_00629 [ulaC]/SPAB_05519 [ulaC] + SPAB_00631 [ulaB]/SPAB_02604 [ulaB]/SPAB_05518 [ulaB]; the complex of SPAB_04687 [dgaB] + SPAB_04688 [dgaA] + SPAB_04685 [dgaD] + SPAB_04686 [dgaC]; the complex of SPAB_05710 [gfrD] + SPAB_05709 [gfrC] + SPAB_05708 [gfrB] + SPAB_05707 [gfrA] (phosphorylation)
  The complex of SPAB_00521 [crr] + SPAB_02319 [ptsG] is linked to D-Glucose 6-phosphate (relation type not given)
  The complex of SPAB_01382 [manZ] + SPAB_01383 [manY] + SPAB_01384 [manX] is linked to D-Mannose 6-phosphate (relation type not given)
  SPAB_02857 [nagE] is linked to N-Acetyl-D-glucosamine 6-phosphate (relation type not given)
  SPAB_00521 [crr] is linked to Maltose 6'-phosphate/D-Glucose 6-phosphate (relation type not given)
  The complex of SPAB_05710 [gfrD] + SPAB_05709 [gfrC] + SPAB_05708 [gfrB] + SPAB_05707 [gfrA] is linked to Fructoselysine 6-phosphate/Glucoselysine-6-phosphate (relation type not given)
  SPAB_00356 [scrA] is linked to Sucrose 6-phosphate (relation type not given)
  SPAB_00521 [crr] is linked to Arbutin 6-phosphate/Salicin 6-phosphate/6-Phospho-beta-D-glucosyl-(1,4)-D-glucose (relation type not given)
  SPAB_00521 [crr] is linked to N-Acetylmuramic acid 6-phosphate (relation type not given)
  The complex of SPAB_05606 [treB] + SPAB_00521 [crr] is linked to alpha,alpha'-Trehalose 6-phosphate (relation type not given)
  The complex of SPAB_04687 [dgaB] + SPAB_04688 [dgaA] + SPAB_04685 [dgaD] + SPAB_04686 [dgaC] is linked to D-Glucosaminate-6-phosphate (relation type not given)
  The complex of SPAB_01667 [gatB]/SPAB_04069 [gatB]/SPAB_04702 [gatB] + SPAB_01666 [gatC]/SPAB_04070 [gatC]/SPAB_04701 [gatC] + SPAB_01664 [gatA]/SPAB_04068 [gatA]/SPAB_04703 [gatA] is linked to Galactitol 1-phosphate (relation type not given)
  The complex of SPAB_03523 [srlE] + SPAB_03524 [srlB] + SPAB_03522 [srlA] is linked to Sorbitol 6-phosphate (relation type not given)
  SPAB_04578 [mtlA] is linked to D-Mannitol 1-phosphate (relation type not given)
  The complex of SPAB_00632 [ulaA]/SPAB_02605 [ulaA]/SPAB_05517 [ulaA] + SPAB_00629 [ulaC]/SPAB_05519 [ulaC] + SPAB_00631 [ulaB]/SPAB_02604 [ulaB]/SPAB_05518 [ulaB] is linked to L-Ascorbate 6-phosphate (relation type not given)
  The complex of SPAB_02027 [celB] + SPAB_02028 [celA] + SPAB_02026 [celC] is linked to N,N'-Diacetylchitobiose 6'-phosphate/6-Phospho-beta-D-glucosyl-(1,4)-D-glucose (relation type not given)
  SPAB_00522 [ptsI] -> SPAB_00802 [fruB] group (SPAB_00802 [fruB], SPAB_00523 [ptsH], SPAB_04066 [ptsH], SPAB_04697 [ptsH]) (phosphorylation)
  SPAB_00802 [fruB] group -> SPAB_00804 [fruA]/SPAB_04065 [fruA]/SPAB_04799 [fruA] (phosphorylation)
  D-Glucose is linked to the complex of SPAB_00521 [crr] + SPAB_02319 [ptsG] (relation type not given)
  D-Mannose is linked to the complex of SPAB_01382 [manZ] + SPAB_01383 [manY] + SPAB_01384 [manX] (relation type not given)
  SPAB_00803 [fruK] is linked to beta-D-Fructose 1,6-bisphosphate (relation type not given)
  N-Acetyl-D-glucosamine is linked to SPAB_02857 [nagE] (relation type not given)
  Maltose/D-Glucose is linked to SPAB_00521 [crr] (relation type not given)
  Fructoselysine/Glucoselysine is linked to the complex of SPAB_05710 [gfrD] + SPAB_05709 [gfrC] + SPAB_05708 [gfrB] + SPAB_05707 [gfrA] (relation type not given)
  SPAB_03736 [ptsP] -> SPAB_04142 [ptsO] (phosphorylation)
  SPAB_04142 [ptsO] -> SPAB_04140 [ptsN] (phosphorylation)
  Sucrose is linked to SPAB_00356 [scrA] (relation type not given)
  Arbutin/Salicin/Cellobiose is linked to SPAB_00521 [crr] (relation type not given)
  Nitrogen is linked to SPAB_04140 [ptsN] (relation type not given)
  alpha,alpha-Trehalose is linked to the complex of SPAB_05606 [treB] + SPAB_00521 [crr] (relation type not given)
  N-Acetylmuramate is linked to SPAB_00521 [crr] (relation type not given)
  D-Sorbitol is linked to the complex of SPAB_03523 [srlE] + SPAB_03524 [srlB] + SPAB_03522 [srlA] (relation type not given)
  Galactitol is linked to the complex of SPAB_01667 [gatB]/SPAB_04069 [gatB]/SPAB_04702 [gatB] + SPAB_01666 [gatC]/SPAB_04070 [gatC]/SPAB_04701 [gatC] + SPAB_01664 [gatA]/SPAB_04068 [gatA]/SPAB_04703 [gatA] (relation type not given)
  2-Amino-2-deoxy-D-gluconate is linked to the complex of SPAB_04687 [dgaB] + SPAB_04688 [dgaA] + SPAB_04685 [dgaD] + SPAB_04686 [dgaC] (relation type not given)
  Mannitol is linked to SPAB_04578 [mtlA] (relation type not given)
  Ascorbate is linked to the complex of SPAB_00632 [ulaA]/SPAB_02605 [ulaA]/SPAB_05517 [ulaA] + SPAB_00629 [ulaC]/SPAB_05519 [ulaC] + SPAB_00631 [ulaB]/SPAB_02604 [ulaB]/SPAB_05518 [ulaB] (relation type not given)
  Cellobiose/Chitobiose is linked to the complex of SPAB_02027 [celB] + SPAB_02028 [celA] + SPAB_02026 [celC] (relation type not given)

## Genes
  SPAB_00522: hypothetical protein [K08483; EC 2.7.3.9]
  SPAB_00523: hypothetical protein [K02784]
  SPAB_04066: hypothetical protein [K02784]
  SPAB_04697: hypothetical protein [K02784]
  SPAB_00521: hypothetical protein [K02777; EC 2.7.1.-]
  SPAB_02319: hypothetical protein [K02779; EC 2.7.1.199]
  SPAB_02857: hypothetical protein [K02804; EC 2.7.1.193]
  SPAB_00356: hypothetical protein [K02810; EC 2.7.1.211]
  SPAB_05606: hypothetical protein [K02819; EC 2.7.1.201]
  SPAB_04578: hypothetical protein [K02800; EC 2.7.1.197]
  SPAB_02026: hypothetical protein [K02759; EC 2.7.1.196, 2.7.1.205]
  SPAB_02028: hypothetical protein [K02760; EC 2.7.1.196, 2.7.1.205]
  SPAB_02027: hypothetical protein [K02761]
  SPAB_01384: hypothetical protein [K02794; EC 2.7.1.191]
  SPAB_01383: hypothetical protein [K02795]
  SPAB_01382: hypothetical protein [K02796]
  SPAB_05707: hypothetical protein [K19506; EC 2.7.1.-]
  SPAB_05708: hypothetical protein [K19507; EC 2.7.1.-]
  SPAB_05709: hypothetical protein [K19508]
  SPAB_05710: hypothetical protein [K19509]
  SPAB_04688: hypothetical protein [K17464; EC 2.7.1.203]
  SPAB_04687: hypothetical protein [K17465; EC 2.7.1.203]
  SPAB_04686: hypothetical protein [K17466]
  SPAB_04685: hypothetical protein [K17467]
  SPAB_03524: hypothetical protein [K02781; EC 2.7.1.198]
  SPAB_03523: hypothetical protein [K02782; EC 2.7.1.198]
  SPAB_03522: hypothetical protein [K02783]
  SPAB_01664: hypothetical protein [K02773; EC 2.7.1.200]
  SPAB_04068: hypothetical protein [K02773; EC 2.7.1.200]
  SPAB_04703: hypothetical protein [K02773; EC 2.7.1.200]
  SPAB_01667: hypothetical protein [K02774; EC 2.7.1.200]
  SPAB_04069: hypothetical protein [K02774; EC 2.7.1.200]
  SPAB_04702: hypothetical protein [K02774; EC 2.7.1.200]
  SPAB_01666: hypothetical protein [K02775]
  SPAB_04070: hypothetical protein [K02775]
  SPAB_04701: hypothetical protein [K02775]
  SPAB_00629: hypothetical protein [K02821; EC 2.7.1.194]
  SPAB_05519: hypothetical protein [K02821; EC 2.7.1.194]
  SPAB_00631: hypothetical protein [K02822; EC 2.7.1.194]
  SPAB_02604: hypothetical protein [K02822; EC 2.7.1.194]
  SPAB_05518: hypothetical protein [K02822; EC 2.7.1.194]
  SPAB_00632: hypothetical protein [K03475]
  SPAB_02605: hypothetical protein [K03475]
  SPAB_05517: hypothetical protein [K03475]
  SPAB_00802: hypothetical protein [K11183; EC 2.7.1.202]
  SPAB_00804: hypothetical protein [K02770; EC 2.7.1.202]
  SPAB_04065: hypothetical protein [K02770; EC 2.7.1.202]
  SPAB_04799: hypothetical protein [K02770; EC 2.7.1.202]
  SPAB_00803: hypothetical protein [K00882; EC 2.7.1.56]
  SPAB_03736: hypothetical protein [K08484; EC 2.7.3.9]
  SPAB_04142: hypothetical protein [K08485]
  SPAB_04140: hypothetical protein [K02806; EC 2.7.1.-]

This pathway is Phosphotransferase system (PTS) - Salmonella enterica subsp. enterica serovar Paratyphi B.
KEGG pathway spq02060
Class: Environmental Information Processing > Membrane transport
